One subsystem of AGORA2 Escherichia coli 6 0172, a genome-scale metabolic model of Escherichia coli 6 0172, version 2.01: 33 reactions and 56 genes.

1. Alditol:NADP+ 1-oxidoreductase
   Glycitol + Nicotinamide adenine dinucleotide phosphate <-> Aldose + proton + Nicotinamide adenine dinucleotide phosphate - reduced  (cytosol)
   Genes: WP_001186359.1

2. Alditol:NAD+ 1-oxidoreductase
   Glycitol + Nicotinamide adenine dinucleotide <-> Aldose + proton + Nicotinamide adenine dinucleotide - reduced  (cytosol)
   Genes: WP_001186359.1

3. alpha-D-Glucose:NADP+ 1-oxidoreductase
   Nicotinamide adenine dinucleotide phosphate + D-glucitol <-> D-glucose + proton + Nicotinamide adenine dinucleotide phosphate - reduced  (cytosol)
   Genes: WP_001186359.1

4. xylose isomerase, EC 5.3.1.5
   D-glucose <-> D-Fructose  (cytosol)
   Genes: (BC30_RS03600 or WP_001149589.1) or (BC30_RS01205 or WP_000789986.1)

5. D-Fructose 2-phosphate phosphatase
   beta-D-Fructose 2-phosphate + Water <-> D-Fructose + proton + hydrogenphosphate  (cytosol)
   Genes: WP_001302045.1

6. Hexokinase (D-Fructose:ATP), EC 2.7.1.1, 2.7.1.4
   ATP + D-Fructose -> ADP + D-Fructose 6-phosphate + proton  (cytosol)

7. ADP:D-fructose-6-phosphate 1-phosphotransferase
   ADP + D-Fructose 6-phosphate <-> AMP + D-Fructose 1,6-bisphosphate + proton  (cytosol)
   Genes: WP_000621641.1 or WP_001300603.1 or BC30_RS02525

8. mannitol-1-phosphate 5-dehydrogenase, EC 1.1.1.17
   D-Mannitol 1-phosphate + Nicotinamide adenine dinucleotide <-> D-Fructose 6-phosphate + proton + Nicotinamide adenine dinucleotide - reduced  (cytosol)
   Genes: WP_071525045.1 or WP_071525045.1

9. Mannose-6-Phosphate Isomerase, EC 5.3.1.8
   D-Mannose 6-phosphate <-> D-Fructose 6-phosphate  (cytosol)
   Genes: BC30_RS11485 or WP_001170658.1 or BC30_RS11395 or BC30_RS13780

10. sorbitol-6-phosphate dehydrogenase, EC 1.1.1.140
   Nicotinamide adenine dinucleotide + D-Sorbitol 6-phosphate <-> D-Fructose 6-phosphate + proton + Nicotinamide adenine dinucleotide - reduced  (cytosol)
   Genes: (WP_001195421.1 or BC30_RS01230 or BC30_RS07885) or (WP_001195421.1 or BC30_RS01230 or BC30_RS07885)

11. Ketohexokinase, EC 2.7.1.3
   ATP + D-Fructose -> ADP + D-Fructose 1-phosphate + proton  (cytosol)
   Genes: BC30_RS01465

12. D-Fructose 1-Phosphate D-Glyceraldehyde-3-Phosphate-Lyase, EC 4.1.2.13
   D-Fructose 1-phosphate <-> Dihydroxyacetone phosphate + D-Glyceraldehyde  (cytosol)
   Genes: (BC30_RS30640 or BC30_RS06760) or WP_000440775.1

13. L-fuculose 1-phosphate aldolase, EC 4.1.2.17
   L-Fuculose 1-phosphate <-> Dihydroxyacetone phosphate + (S)-lactaldehyde  (cytosol)
   Genes: BC30_RS07415 or BC30_RS05795

14. Rhamnulose-1-phosphate aldolase, EC 4.1.2.19
   L-Rhamnulose 1-phosphate <-> Dihydroxyacetone phosphate + (S)-lactaldehyde  (cytosol)
   Genes: WP_001179721.1 or BC30_RS01830

15. Triokinase, EC 2.7.1.28
   ATP + D-Glyceraldehyde -> ADP + Glyceraldehyde 3-phosphate + proton  (cytosol)
   Genes: WP_001301934.1 or WP_000706350.1 or BC30_RS21290

16. alpha-D-mannosyl-3-phosphoglycerate phosphohydrolase
   2-(alpha-D-Mannosyl)-3-phosphoglycerate + Water <-> proton + 2(alpha-D-Mannosyl)-D-glycerate + hydrogenphosphate  (cytosol)
   Genes: WP_001303848.1

17. ATP:erythritol 4-phosphotransferase
   ATP + Erythritol <-> ADP + D-Erythritol 4-phosphate  (cytosol)
   Genes: BC30_RS01715 or WP_000136788.1

18. Fructose-2, 6-Bisphosphate 2-Phosphatase, EC 3.1.3.46
   beta-D-fructofuranose 2,6-bisphosphate(4-) + Water -> D-Fructose 6-phosphate + hydrogenphosphate  (cytosol)
   Genes: BC30_RS21480

19. L-fucose isomerase, EC 5.3.1.25
   L-fucose <-> L-fuculose  (cytosol)
   Genes: WP_001033899.1 or BC30_RS07405

20. L-fuculokinase, EC 2.7.1.51
   ATP + L-fuculose -> ADP + L-Fuculose 1-phosphate + proton  (cytosol)
   Genes: WP_000808389.1 or BC30_RS07400

21. Fucokinase, EC 2.7.1.52
   ATP + L-fucose -> ADP + L-Fucose 1-phosphate + proton  (cytosol)
   Genes: WP_000091263.1 or BC30_RS10670

22. Hexokinase (D-Mannose:ATP), EC 2.7.1.1, 2.7.1.7
   ATP + D-Mannose -> ADP + proton + D-Mannose 6-phosphate  (cytosol)

23. Phosphomannomutase, EC 5.4.2.8
   D-Mannose 1-phosphate <-> D-Mannose 6-phosphate  (cytosol)
   Genes: BC30_RS11490 or BC30_RS11400

24. Mannose-1-Phosphate Guanylyltransferase (GDP), EC 2.7.7.22
   GDP + proton + D-Mannose 1-phosphate -> GDP-alpha-D-mannose(2-) + hydrogenphosphate  (cytosol)
   Genes: (BC30_RS11485 or BC30_RS11395) or (BC30_RS11395 or BC30_RS11485)

25. GDP-D-Mannose Dehydratase, EC 4.2.1.47
   GDP-alpha-D-mannose(2-) -> GDP-4-dehydro-6-deoxy-alpha-D-mannose(2-) + Water  (cytosol)
   Genes: WP_000169624.1 or WP_000048190.1 or BC30_RS11375 or BC30_RS11470

26. GDP-L-Fucose Synthase, EC 1.1.1.271
   GDP-4-dehydro-6-deoxy-alpha-D-mannose(2-) + proton + Nicotinamide adenine dinucleotide phosphate - reduced -> GDP-L-fucose(2-) + Nicotinamide adenine dinucleotide phosphate  (cytosol)
   Genes: BC30_RS11475 or BC30_RS11380

27. Alpha-galactosidase (EC 3.2.1.22)
   Water + mannotriose (beta-1,4) <-> D-Galactose + Melibiose  (cytosol)
   Genes: BC30_RS00730

28. mannitol 1 phosphatase
   Water + D-Mannitol 1-phosphate -> D-Mannitol + hydrogenphosphate  (cytosol)
   Genes: BC30_RS18540

29. L-rhamnose isomerase, EC 5.3.1.14
   L-Rhamnose <-> L-Rhamnulose  (cytosol)
   Genes: (BC30_RS01825 or WP_001301857.1) or (BC30_RS01825 or WP_001301857.1)

30. rhamnulokinase, EC 2.7.1.5
   ATP + L-Rhamnulose -> ADP + proton + L-Rhamnulose 1-phosphate  (cytosol)
   Genes: BC30_RS01820 or WP_000144081.1

31. salicylaldehyde:NAD+ oxidoreductase
   Water + Nicotinamide adenine dinucleotide + Salicylaldehyde <-> 2 proton + Nicotinamide adenine dinucleotide - reduced + Salicylic acid, o-Hydroxybenzoic acid  (cytosol)
   Genes: WP_000799956.1 or BC30_RS04450

32. L-sorbose 1-phosphate reductase, EC 1.1.1.-
   Nicotinamide adenine dinucleotide phosphate - reduced + L-Sorbose 1-phosphate <-> Nicotinamide adenine dinucleotide phosphate + D-Sorbitol 6-phosphate  (cytosol)
   Genes: WP_000858545.1 or BC30_RS01255

33. Xylitol:NADP+ oxidoreductase, EC 1.1.1.179
   Nicotinamide adenine dinucleotide phosphate + xylitol <-> proton + Nicotinamide adenine dinucleotide phosphate - reduced + aldehydo-D-xylose  (cytosol)
   Genes: WP_001186359.1

Subsystem: Fructose and mannose metabolism